Amino sugar and nucleotide sugar metabolism in Bacillus amyloliquefaciens TA208
Subsystem of Path2Models BMID000000140273, a genome-scale metabolic model of Bacillus amyloliquefaciens TA208. It holds 38 reactions and 40 genes.
The model assigns no subsystems; reactions are grouped by the KEGG pathway of their KEGG reaction, so a group may be only a fragment of its pathway. Arrows are two-way because the pipeline did not curate directions.

1. UTP:alpha-D-glucose-1-phosphate uridylyltransferase (MNXR37123_i), EC 2.7.7.9
   H(+) + diphosphate(3-) + UDP-D-glucose(2-) <-> H(+) + UTP (3-) + alpha-D-glucose 1-phosphate(2-)  (intracellular)
   Genes: BAMTA208_07875 or BAMTA208_18060

2. alpha-D-Glucose 1-phosphate 1,6-phosphomutase (MNXR34277_i), EC 5.4.2.10, 5.4.2.2, 5.4.2.5, 5.4.2.6, 5.4.2.8
   alpha-D-glucose 6-phosphate(2-) <-> alpha-D-glucose 1-phosphate(2-)  (intracellular)
   Genes: BAMTA208_04345

3. UDP-glucose:alpha-D-galactose-1-phosphate uridylyltransferase (MNXR56013_i), EC 2.7.7.12
   alpha-D-galactose 1-phosphate(2-) + UDP-D-glucose(2-) <-> alpha-D-glucose 1-phosphate(2-) + UDP-alpha-D-galactose  (intracellular)
   Genes: BAMTA208_19340

4. CTP:alpha-D-glucose-1-phosphate cytidylyltransferase (MNXR33817_i), EC 2.7.7.33
   H(+) + diphosphate(3-) + CDP-D-glucose(2-) <-> H(+) + CTP(3-) + alpha-D-glucose 1-phosphate(2-)  (intracellular)
   Genes: BAMTA208_03295

5. UDP-glucose 4-epimerase (MNXR55998_i), EC 5.1.3.2
   UDP-D-glucose(2-) <-> UDP-alpha-D-galactose  (intracellular)
   Genes: BAMTA208_17245 or BAMTA208_19675

6. UTP:alpha-D-galactose-1-phosphate uridylyltransferase (MNXR55540_i), EC 2.7.7.10
   H(+) + diphosphate(3-) + UDP-alpha-D-galactose <-> H(+) + UTP (3-) + alpha-D-galactose 1-phosphate(2-)  (intracellular)
   Genes: BAMTA208_19340

7. ATP:D-galactose 1-phosphotransferase (MNXR32659_i), EC 2.7.1.6
   H(+) + alpha-D-galactose 1-phosphate(2-) + ADP <-> ATP + D-galactopyranose  (intracellular)
   Genes: BAMTA208_19345

8. UTP:N-acetyl-alpha-D-glucosamine-1-phosphate uridylyltransferase (MNXR5200_i), EC 2.7.7.23
   H(+) + diphosphate(3-) + UDP-N-acetyl-alpha-D-glucosamine(2-) <-> H(+) + UTP (3-) + N-acetyl-alpha-D-glucosamine 1-phosphate(2-)  (intracellular)
   Genes: BAMTA208_00255

9. Acetyl-CoA:D-glucosamine-1-phosphate N-acetyltransferase (MNXR2417_i), EC 2.3.1.157
   H(+) + CoA + N-acetyl-alpha-D-glucosamine 1-phosphate(2-) <-> acetyl-CoA(4-) + alpha-D-glucosamine 1-phosphate(1-)  (intracellular)
   Genes: BAMTA208_00255

10. acetyl-CoA:D-glucosamine-6-phosphate N-acetyltransferase (MNXR375_i), EC 2.3.1.4
   H(+) + CoA + N-acetyl-D-glucosamine 6-phosphate <-> acetyl-CoA(4-) + 2-ammonio-2-deoxy-D-glucopyranose 6-phosphate(1-)  (intracellular)
   Genes: BAMTA208_17740

11. L-glutamine:D-fructose-6-phosphate isomerase (deaminating) (MNXR37162_i), EC 2.6.1.16
   L-glutamine zwitterion + beta-D-fructofuranose 6-phosphate(2-) <-> 2-ammonio-2-deoxy-D-glucopyranose 6-phosphate(1-) + L-glutamate  (intracellular)
   Genes: BAMTA208_00930 or BAMTA208_04505 or BAMTA208_17745

12. D-glucosamine-6-phosphate aminohydrolase (ketol isomerizing) (MNXR37125_i), EC 3.5.99.6
   H2O + 2-ammonio-2-deoxy-D-glucopyranose 6-phosphate(1-) <-> NH4(+) + beta-D-fructofuranose 6-phosphate(2-)  (intracellular)
   Genes: BAMTA208_17745 or BAMTA208_04505 or BAMTA208_00930

13. alpha-D-Glucose 6-phosphate ketol-isomerase (MNXR35757_i), EC 5.3.1.9
   beta-D-fructofuranose 6-phosphate(2-) <-> alpha-D-glucose 6-phosphate(2-)  (intracellular)
   Genes: BAMTA208_15580

14. Protein-N(pai)-phosphohistidine:sugar N(pai)-phosphotransferase (MNXR15133_i), EC 2.7.1.69
   2 H(+) + alpha-D-glucose 6-phosphate(2-) + Protein histidine <-> D-glucopyranose + Protein N(pi)-phospho-L-histidine  (intracellular)
   Genes: BAMTA208_05855

15. Protein-N(pai)-phosphohistidine:sugar N(pai)-phosphotransferase (MNXR18215_i), EC 2.7.1.69
   2 H(+) + N-acetyl-beta-muramate 6-phosphate + Protein histidine <-> N-acetylmuramate + Protein N(pi)-phospho-L-histidine  (intracellular)
   Genes: BAMTA208_05855

16. Protein-N(pai)-phosphohistidine:sugar N(pai)-phosphotransferase (MNXR15098_i), EC 2.7.1.69
   2 H(+) + 2-ammonio-2-deoxy-D-glucopyranose 6-phosphate(1-) + Protein histidine <-> 2-ammonio-2-deoxy-D-glucopyranose + Protein N(pi)-phospho-L-histidine  (intracellular)
   Genes: BAMTA208_10200

17. Protein-N(pai)-phosphohistidine:sugar N(pai)-phosphotransferase (MNXR15961_i), EC 2.7.1.69
   2 H(+) + N-acetyl-D-glucosamine 6-phosphate + Protein histidine <-> N-acetyl-D-glucosamine + Protein N(pi)-phospho-L-histidine  (intracellular)
   Genes: BAMTA208_03500

18. chitobiose N-acetylglucosaminohydrolase (MNXR5635_i), EC 3.2.1.52
   N,N'-diacetylchitobiose + H2O <-> 2 N-acetyl-D-glucosamine  (intracellular)
   Genes: BAMTA208_00860

19. ATP:alpha-D-glucose 6-phosphotransferase (MNXR14890_i), EC 2.7.1.1, 2.7.1.2
   H(+) + alpha-D-glucose 6-phosphate(2-) + ADP <-> ATP + alpha-D-glucose  (intracellular)
   Genes: BAMTA208_12770

20. Polyphosphate:D-glucose 6-phosphotransferase (MNXR14977_i), EC 2.7.1.63
   an oligophosphate + alpha-D-glucose <-> an oligophosphate + alpha-D-glucose 6-phosphate(2-)  (intracellular)
   Genes: BAMTA208_12770

21. ATP:D-fructose 6-phosphotransferase (MNXR35952_i), EC 2.7.1.1, 2.7.1.4
   H(+) + ADP + beta-D-fructofuranose 6-phosphate(2-) <-> beta-D-fructofuranose + ATP  (intracellular)
   Genes: BAMTA208_02835 or BAMTA208_19585

22. D-mannose-6-phosphate aldose-ketose-isomerase (MNXR35641_i), EC 5.3.1.8
   beta-D-fructofuranose 6-phosphate(2-) <-> D-mannopyranose 6-phosphate(2-)  (intracellular)
   Genes: BAMTA208_13290 or BAMTA208_18105 or BAMTA208_19590

23. N-Acetyl-D-glucosamine-6-phosphate amidohydrolase (MNXR542_i), EC 3.5.1.25
   H2O + N-acetyl-D-glucosamine 6-phosphate <-> acetate + 2-ammonio-2-deoxy-D-glucopyranose 6-phosphate(1-)  (intracellular)
   Genes: BAMTA208_17740

24. D-Glucosamine 1-phosphate 1,6-phosphomutase (MNXR4183_i), EC 5.4.2.10, 5.4.2.2
   alpha-D-glucosamine 1-phosphate(1-) <-> 2-ammonio-2-deoxy-D-glucopyranose 6-phosphate(1-)  (intracellular)
   Genes: BAMTA208_00920

25. UDP-N-acetyl-D-glucosamine 2-epimerase (MNXR55977_i), EC 3.2.1.-, 3.2.1.183, 5.1.3.14
   H2O + UDP-N-acetyl-alpha-D-glucosamine(2-) <-> H(+) + UDP + N-acetyl-alpha-D-mannosamine  (intracellular)
   Genes: BAMTA208_18055

26. phosphoenolpyruvate:N-acetyl-D-mannosamine C-(1-carboxyvinyl)transferase (phosphate-hydrolysing, 2-carboxy-2-oxoethyl-forming) (MNXR59284_i), EC 2.5.1.56, 4.1.3.19
   H2O + N-acetyl-alpha-D-mannosamine + phosphoenolpyruvate <-> N-acetylneuraminate + phosphate  (intracellular)
   Genes: BAMTA208_19175

27. UDP-N-acetyl-D-glucosamine 2-epimerase (MNXR55976_i), EC 5.1.3.14
   UDP-N-acetyl-alpha-D-glucosamine(2-) <-> UDP-N-acetyl-alpha-D-mannosamine  (intracellular)
   Genes: BAMTA208_18055

28. Phosphoenolpyruvate:UDP-N-acetyl-D-glucosamine 1-carboxyvinyl-transferase (MNXR55980_i), EC 2.5.1.7
   UDP-N-acetyl-alpha-D-glucosamine(2-) + phosphoenolpyruvate <-> UDP-N-acetyl-3-O-(1-carboxylatovinyl)-alpha-D-glucosamine + phosphate  (intracellular)
   Genes: BAMTA208_18620 or BAMTA208_18800

29. UDP-N-acetylmuramate:NADP+ oxidoreductase (MNXR56251_i), EC 1.1.1.158
   H(+) + NADH(2-) + UDP-N-acetyl-3-O-(1-carboxylatovinyl)-alpha-D-glucosamine <-> UDP-N-acetyl-alpha-D-muramate + NAD(+)  (intracellular)
   Genes: BAMTA208_09535

30. UDP-glucose:NAD+ 6-oxidoreductase (MNXR24865_i), EC 1.1.1.22
   H2O + UDP-D-glucose(2-) + 2 NAD(+) <-> 3 H(+) + 2 NADH(2-) + UDP-alpha-D-glucuronate(3-)  (intracellular)
   Genes: BAMTA208_18015 or BAMTA208_18350

31. UDP-N-acetyl-D-glucosamine:NAD+ 6-oxidoreductase (MNXR56579_i), EC 1.1.1.136
   H2O + UDP-N-acetyl-alpha-D-glucosamine(2-) + 2 NAD(+) <-> 3 H(+) + 2 NADH(2-) + UDP-N-2-acetamido-2-deoxy-alpha-D-glucuronate  (intracellular)
   Genes: BAMTA208_17255

32. UDP-N-acetylmuramate:NADP+ oxidoreductase (MNXR55988_i), EC 1.1.1.158
   H(+) + UDP-N-acetyl-3-O-(1-carboxylatovinyl)-alpha-D-glucosamine + NADPH <-> NADP(+) + UDP-N-acetyl-alpha-D-muramate  (intracellular)
   Genes: BAMTA208_09535

33. N-acetylmuramate 6-phosphate hydro-lyase (N-acetyl-D-glucosamine 6-phosphate forming) (MNXR393_i), EC 4.2.1.126
   (R)-lactate + N-acetyl-D-glucosamine 6-phosphate <-> N-acetyl-beta-muramate 6-phosphate + H2O  (intracellular)
   Genes: BAMTA208_00880

34. CDPglucose 4,6-hydro-lyase (MNXR15051_i), EC 4.2.1.45
   CDP-4-dehydro-6-deoxy-D-glucose(2-) + H2O <-> CDP-D-glucose(2-)  (intracellular)
   Genes: BAMTA208_03300

35. phosphoenolpyruvate:N-acetyl-D-mannosamine-6-phosphate C-(1-carboxyvinyl)transferase (phosphate-hydrolysing, 2-carboxy-2-oxoethyl-forming) (MNXR54955_i), EC 2.5.1.56, 2.5.1.57
   N-acetyl-D-mannosamine-6-phosphate + H2O + phosphoenolpyruvate <-> N-acetylneuraminate-9-phosphate + phosphate  (intracellular)
   Genes: BAMTA208_19175

36. D-xylose xylohydrolase (MNXR14817_i), EC 3.2.1.37
   H2O + 1,4-beta-D-Xylan <-> D-xylose + 1,4-beta-D-Xylan  (intracellular)
   Genes: BAMTA208_08350

37. Chitosan N-acetylglucosaminohydrolase (MNXR59409_i), EC 3.2.1.132
   H2O + chitosan <-> D-glucosaminide + chitosan  (intracellular)
   Genes: BAMTA208_16520

38. alpha-L-arabinan arabinofuranohydrolase (MNXR14886_i), EC 3.2.1.55
   H2O + Arabinan <-> L-arabinopyranose + Arabinan  (intracellular)
   Genes: BAMTA208_07955 or BAMTA208_14000 or BAMTA208_14110

Genes: BAMTA208_05855, BAMTA208_15580, BAMTA208_04345, BAMTA208_12770, BAMTA208_07875, BAMTA208_18060, BAMTA208_18015, BAMTA208_18350, BAMTA208_02835, BAMTA208_19585, BAMTA208_13290, BAMTA208_18105, BAMTA208_19590, BAMTA208_17245, BAMTA208_19675, BAMTA208_19340, BAMTA208_19345, BAMTA208_00930, BAMTA208_04505, BAMTA208_17745, BAMTA208_08350, BAMTA208_03295, BAMTA208_00255, BAMTA208_18055, BAMTA208_17740, BAMTA208_00920, BAMTA208_18620, BAMTA208_18800, BAMTA208_09535, BAMTA208_19175, BAMTA208_00880, BAMTA208_17255, BAMTA208_00860, BAMTA208_16520, BAMTA208_10200, BAMTA208_03500, BAMTA208_03300, BAMTA208_07955, BAMTA208_14000, BAMTA208_14110